Amino sugar and nucleotide sugar metabolism - Francisella tularensis subsp. tularensis FSC198
KEGG pathway ftf00520
Organism: Francisella tularensis subsp. tularensis FSC198 (Prokaryotes > Bacteria > other Gammaproteobacteria > Francisella)
Projected from a reference pathway through KEGG orthologs, so not all of it need apply to this organism.
Class: Metabolism > Glycan biosynthesis and metabolism

UDP-MurNAc biosynthesis, Fru-6P => UDP-MurNAc (module M00995, complete in this genome)
1) D-Fructose 6-phosphate => D-Glucosamine 6-phosphate. L-Glutamine + D-Fructose 6-phosphate <=> L-Glutamate + D-Glucosamine 6-phosphate (R00768, EC 2.6.1.16). Catalysed by glutamine---fructose-6-phosphate transaminase (isomerizing): glmS (FTF0388), FTF0599.
2) D-Glucosamine 6-phosphate <=> alpha-D-Glucosamine 1-phosphate. alpha-D-Glucosamine 1-phosphate <=> D-Glucosamine 6-phosphate (R02060, EC 5.4.2.10). Catalysed by phosphoglucosamine mutase: mrsA (FTF0079).
3) alpha-D-Glucosamine 1-phosphate => N-Acetyl-alpha-D-glucosamine 1-phosphate. Acetyl-CoA + alpha-D-Glucosamine 1-phosphate <=> CoA + N-Acetyl-alpha-D-glucosamine 1-phosphate (R05332, EC 2.3.1.157). Catalysed by bifunctional UDP-N-acetylglucosamine pyrophosphorylase / glucosamine-1-phosphate N-acetyltransferase: glmU (FTF0387).
4) N-Acetyl-alpha-D-glucosamine 1-phosphate => UDP-N-acetyl-alpha-D-glucosamine. UTP + N-Acetyl-alpha-D-glucosamine 1-phosphate <=> Diphosphate + UDP-N-acetyl-alpha-D-glucosamine (R00416, EC 2.7.7.23). Catalysed by bifunctional UDP-N-acetylglucosamine pyrophosphorylase / glucosamine-1-phosphate N-acetyltransferase: glmU.
5) UDP-N-acetyl-alpha-D-glucosamine => UDP-N-acetyl-3-(1-carboxyvinyl)-D-glucosamine. Phosphoenolpyruvate + UDP-N-acetyl-alpha-D-glucosamine <=> UDP-N-acetyl-3-(1-carboxyvinyl)-D-glucosamine + Orthophosphate (R00660, EC 2.5.1.7). Catalysed by UDP-N-acetylglucosamine 1-carboxyvinyltransferase: murA (FTF1305c).
6) UDP-N-acetyl-3-(1-carboxyvinyl)-D-glucosamine => UDP-N-acetylmuramate. UDP-N-acetylmuramate + NAD+ <=> UDP-N-acetyl-3-(1-carboxyvinyl)-D-glucosamine + NADH + H+ (R03191, EC 1.3.1.98). Catalysed by UDP-N-acetylmuramate dehydrogenase: murB (FTF1304c). Alternatively: UDP-N-acetylmuramate + NADP+ <=> UDP-N-acetyl-3-(1-carboxyvinyl)-D-glucosamine + NADPH + H+ (R03192, EC 1.3.1.98). Catalysed by UDP-N-acetylmuramate dehydrogenase: murB.

UDP-Glc biosynthesis, Glc => UDP-Glc (module M00549, complete in this genome)
1) alpha-D-Glucose => alpha-D-Glucose 6-phosphate. ATP + alpha-D-Glucose <=> ADP + alpha-D-Glucose 6-phosphate (R01786, EC 2.7.1.2). Catalysed by glucokinase: glk1 (FTF1295c); glucokinase: FTF0932.
2) alpha-D-Glucose 6-phosphate <=> D-Glucose 1-phosphate. D-Glucose 1-phosphate <=> alpha-D-Glucose 6-phosphate (R00959, EC 5.4.2.2). Catalysed by phosphoglucomutase: pgm (FTF0414).
3) D-Glucose 1-phosphate <=> UDP-glucose. UTP + D-Glucose 1-phosphate <=> Diphosphate + UDP-glucose (R00289, EC 2.7.7.9). Catalysed by UTP--glucose-1-phosphate uridylyltransferase: galU (FTF0757).

UDP-Gal biosynthesis, Gal => UDP-Gal (module M00554, complete in this genome)
1) alpha-D-Galactose => alpha-D-Galactose 1-phosphate. ATP + alpha-D-Galactose <=> ADP + alpha-D-Galactose 1-phosphate (R01092, EC 2.7.1.6). Catalysed by galactokinase: galK (FTF1476).
2) alpha-D-Galactose 1-phosphate <=> UDP-alpha-D-galactose. UDP-glucose + alpha-D-Galactose 1-phosphate <=> D-Glucose 1-phosphate + UDP-alpha-D-galactose (R00955, EC 2.7.7.12). Catalysed by UDPglucose--hexose-1-phosphate uridylyltransferase: galT (FTF1475).

GDP-Man biosynthesis, Man => GDP-Man (module M01015, partly present)
1) D-Mannose => D-Mannose 6-phosphate. Reaction R01326. No gene is listed for this step.
2) D-Mannose 6-phosphate <=> D-Mannose 1-phosphate (R01818, EC 5.4.2.8). Catalysed by phosphomannomutase: manB (FTF1447c).
3) D-Mannose 1-phosphate <=> GDP-mannose. GTP + D-Mannose 1-phosphate <=> Diphosphate + GDP-mannose (R00885, EC 2.7.7.13). Catalysed by mannose-1-phosphate guanylyltransferase: manC (FTF1448c).

Further reactions
UDP-glucose <=> UDP-alpha-D-galactose (R00291, EC 5.1.3.2). Catalysed by UDP-glucose 4-epimerase: galE (FTF0791).
UDP-N-acetyl-alpha-D-glucosamine <=> UDP-N-acetyl-D-galactosamine (R00418, EC 5.1.3.7). Catalysed by UDP-N-acetylglucosamine/UDP-N-acetyl-alpha-D-glucosaminouronate 4-epimerase: wbtF (FTF1459c).
Chitin => N-Acetyl-D-glucosamine. Chitin + H2O <=> N-Acetyl-D-glucosamine + Chitin (R01206, EC 3.2.1.14). Catalysed by chitinase: FTF1768c, FTF0715.
N-Acetyl-D-glucosamine 6-phosphate => D-Glucosamine 6-phosphate. N-Acetyl-D-glucosamine 6-phosphate + H2O <=> D-Glucosamine 6-phosphate + Acetate (R02059, EC 3.5.1.25). Catalysed by N-acetylglucosamine-6-phosphate deacetylase: nagA (FTF1168c).
Chitin => Chitobiose. Chitin + H2O <=> Chitobiose + Chitin (R02334, EC 3.2.1.14). Catalysed by chitinase: FTF1768c, FTF0715.
Chitobiose => N-Acetyl-D-glucosamine. Chitobiose + H2O <=> 2 N-Acetyl-D-glucosamine (R00022, EC 3.2.1.52). Catalysed by beta-N-acetylhexosaminidase: FTF0928c.
N-Acetylmuramic acid 6-phosphate <=> N-Acetyl-D-glucosamine 6-phosphate. (R)-Lactate + N-Acetyl-D-glucosamine 6-phosphate <=> N-Acetylmuramic acid 6-phosphate + H2O (R08555, EC 4.2.1.126). Catalysed by N-acetylmuramic acid 6-phosphate etherase: FTF1494c.
alpha-D-Glucose 6-phosphate <=> beta-D-Fructose 6-phosphate (R02740, EC 5.3.1.9). Catalysed by glucose-6-phosphate isomerase: pgi (FTF1315c).
alpha-D-Glucose 6-phosphate <=> D-Fructose 6-phosphate (R13199, EC 5.3.1.9). Catalysed by glucose-6-phosphate isomerase: pgi.
D-Fructose => D-Fructose 6-phosphate. ATP + D-Fructose <=> ADP + D-Fructose 6-phosphate (R00760, EC 2.7.1.4). Catalysed by fructokinase: cscK (FTF1331).

Other genes on the map
wbtE (FTF1460c): UDP-glucose/GDP-mannose dehydrogenase [K02474; EC 1.1.1.136, 1.1.1.-]
wbtA (FTF1464c): dTDP-glucose 4,6-dehydratase [K15912; EC 4.2.1.135]

Modules complete in this genome
UDP-Glc biosynthesis, Glc => UDP-Glc (M00549)
UDP-Gal biosynthesis, Gal => UDP-Gal (M00554)
UDP-GlcNAc biosynthesis, prokaryotes, Fru-6P => UDP-GlcNAc (M00909)
UDP-MurNAc biosynthesis, Fru-6P => UDP-MurNAc (M00995)
